Biotin biosynthesis in Photobacterium profundum SS9
Subsystem of Photobacterium_profundum_SS9_SEED_model (yw595/SEED), a genome-scale metabolic model of Photobacterium profundum SS9. It holds 4 reactions and 5 genes.

- L-Alanine + H+ + Pimeloyl-CoA -> CoA + CO2 + 8-Amino-7-oxononanoate in the cytosol. 6-Carboxyhexanoyl-CoA:L-alanine C-carboxyhexanoyltransferase (EC 2.3.1.47), encoded by (peg.1871) or (peg.4589).
- S-Adenosyl-L-methionine + 8-Amino-7-oxononanoate <-> 7-8-Diaminononanoate + S-Adenosyl-4-methylthio-2-oxobutanoate in the cytosol. S-Adenosyl-L-methionine:8-amino-7-oxononanoate aminotransferase (EC 2.6.1.62), encoded by peg.4591.
- ATP + CO2 + 7-8-Diaminononanoate -> ADP + Phosphate + 3 H+ + Dethiobiotin in the cytosol. 7,8-Diaminononanoate:carbon-dioxide cyclo-ligase (EC 6.3.3.3), encoded by peg.4587.
- PPi + Biotinyl-5-AMP -> ATP + H+ + BIOT in the cytosol. Biotin:CoA ligase (AMP-forming) (EC 6.2.1.11), encoded by peg.5635.